Lactobacillus sakei strain WiKim0063 (Tjmoutinho/Lactobacillus): Anthocyanin biosynthesis
Organism: Latilactobacillus sakei
6 reactions and 1 gene.
The model file names no subsystems; reactions are grouped by the subsystem or pathway that their identifiers have in BiGG, VMH, KEGG or MetaCyc, so a group may be only a fragment of its pathway.

reaction | equation | compartment | EC | gene rule | PMID
rxn07670_c: hydroxycinnamoyl-CoA:anthocyanidin 3,5-diglucoside 5-O-glucoside-6'''-O-hydroxycinnamoyltransferase | 4-Coumaroyl-CoA + Pelargonin ⇌ CoA + Pelargonidin 3-O-beta-D-glucoside 5-O-(6-coumaroyl-beta-D-glucoside) | cytosol | 2.3.1.153 | 1599__SBML_DOT7SBML_DOT__peg_._1258 | -
rxn07721_c: hydroxycinnamoyl-CoA:anthocyanidin 3,5-diglucoside 5-O-glucoside-6'''-O-hydroxycinnamoyltransferase | Caffeoyl-CoA + Cyanin ⇌ CoA + Cyanidin 3-glucoside 5-caffeoylglucoside | cytosol | 2.3.1.153 | 1599__SBML_DOT7SBML_DOT__peg_._1258 | -
rxn07734_c: hydroxycinnamoyl-CoA:anthocyanidin 3,5-diglucoside 5-O-glucoside-6'''-O-hydroxycinnamoyltransferase | Caffeoyl-CoA + Delphin ⇌ CoA + Delphinidin 3-glucoside 5-caffoyl-glucoside | cytosol | 2.3.1.153 | 1599__SBML_DOT7SBML_DOT__peg_._1258 | -
rxn07673_c: hydroxycinnamoyl-CoA:anthocyanidin 3,5-diglucoside 5-O-glucoside-6'''-O-hydroxycinnamoyltransferase | 4-Coumaroyl-CoA + Delphin ⇌ CoA + Delphinidin 3-O-beta-D-glucoside 5-O-(6-coumaroyl-beta-D-glucoside) | cytosol | 2.3.1.153 | 1599__SBML_DOT7SBML_DOT__peg_._1258 | -
rxn07720_c: hydroxycinnamoyl-CoA:anthocyanidin 3,5-diglucoside 5-O-glucoside-6'''-O-hydroxycinnamoyltransferase | Caffeoyl-CoA + Pelargonin ⇌ CoA + Pelargonidin 3-glucoside 5-caffeoylglucoside | cytosol | 2.3.1.153 | 1599__SBML_DOT7SBML_DOT__peg_._1258 | -
rxn07672_c: hydroxycinnamoyl-CoA:anthocyanidin 3,5-diglucoside 5-O-glucoside-6'''-O-hydroxycinnamoyltransferase | 4-Coumaroyl-CoA + Cyanin ⇌ CoA + Cyanidin 3-O-beta-D-glucoside 5-O-(6-coumaroyl-beta-D-glucoside) | cytosol | 2.3.1.153 | 1599__SBML_DOT7SBML_DOT__peg_._1258 | -